Cardiolipin Biosynthesis CL(10:0/10:0/i-17:0/20:0) (SMP0175798, PW177490)

Organism: Homo sapiens
Category: Metabolic

Description:
Cardiolipin (CL) is an important component of the inner mitochondrial membrane where it constitutes about 20% of the total lipid composition. It is essential for the optimal function of numerous enzymes that are involved in mitochondrial energy metabolism (Wikipedia). Cardiolipin biosynthesis occurs mainly in the mitochondria, but there also exists an alternative synthesis route for CDP-diacylglycerol that takes place in the endoplasmic reticulum. This second route may supplement this pathway. All membrane-localized enzymes are coloured dark green in the image. First, dihydroxyacetone phosphate (or glycerone phosphate) from glycolysis is used by the cytosolic enzyme glycerol-3-phosphate dehydrogenase [NAD(+)] to synthesize sn-glycerol 3-phosphate. Second, the mitochondrial outer membrane enzyme glycerol-3-phosphate acyltransferase esterifies an acyl-group to the sn-1 position of sn-glycerol 3-phosphate to form 1-acyl-sn-glycerol 3-phosphate (lysophosphatidic acid or LPA). Third, the enzyme 1-acyl-sn-glycerol-3-phosphate acyltransferase converts LPA into phosphatidic acid (PA or 1,2-diacyl-sn-glycerol 3-phosphate) by esterifying an acyl-group to the sn-2 position of the glycerol backbone. PA is then transferred to the inner mitochondrial membrane to continue cardiolipin synthesis. Fourth, magnesium-dependent phosphatidate cytidylyltransferase catalyzes the conversion of PA into CDP-diacylglycerol. Fifth, CDP-diacylglycerol--glycerol-3-phosphate 3-phosphatidyltransferase synthesizes phosphatidylglycerophosphate (PGP). Sixth, phosphatidylglycerophosphatase and protein-tyrosine phosphatase dephosphorylates PGP to form phosphatidylglycerol (PG). Last, cardiolipin synthase catalyzes the synthesis of cardiolipin by transferring a phosphatidyl group from a second CDP-diacylglycerol to PG. It requires a divalent metal cation cofactor.

References:
PMID 16678169, PMID 21173190, PMID 22409430, PMID 18238778, PMID 16460752, PMID 24549054, PMID 7772607, PMID 14702039, PMID 17974005